Biosynthesis of ansamycins in Mycoplasma hyorhinis GDL-1
Subsystem of Path2Models BMID000000141992, a genome-scale metabolic model of Mycoplasma hyorhinis GDL-1. It holds 1 reaction and 1 gene.
The model assigns no subsystems; reactions are grouped by the KEGG pathway of their KEGG reaction, so a group may be only a fragment of its pathway. Arrows are two-way because the pipeline did not curate directions.

1. sedoheptulose-7-phosphate:D-glyceraldehyde-3-phosphate glycolaldehydetransferase, EC 2.2.1.-, 2.2.1.1
   sedoheptulose 7-phosphate(2-) + 1-deoxy-1-imino-D-erythrose 4-phosphate <-> 3-amino-3-deoxy-D-fructose 6-phosphate + D-ribose 5-phosphate  (intracellular)
   Genes: MYM_0220